One subsystem of Core_model_1_0_0_alpha (Subasree514/Flux_Simulations), a genome-scale metabolic model of an organism or community that the file does not name: 5 reactions.

1. AIRCARBOXY-RXN:Phosphoribosylaminoimidazole carboxylase, EC 4.1.1.21
   5-PHOSPHORIBOSYL-5-AMINOIMIDAZOLE + CARBON-DIOXIDE -> PHOSPHORIBOSYL-CARBOXY-AMINOIMIDAZOLE + 2 H+  (plastid)

2. SAICARSYN-RXN:Phosphoribosylaminoimidazole-succinocarboxamide synthetase, EC 6.3.2.6
   PHOSPHORIBOSYL-CARBOXY-AMINOIMIDAZOLE + L-ASPARTATE + ATP -> H+ + Pi + ADP + P-RIBOSYL-4-SUCCCARB-AMINOIMIDAZOLE  (plastid)

3. AICARSYN-RXN:Adenylosuccinate lyase, EC 4.3.2.2
   P-RIBOSYL-4-SUCCCARB-AMINOIMIDAZOLE -> Fumarate + AICAR  (plastid)

4. AICARTRANSFORM-RXN:Phosphoribosylaminoimidazolecarboxamide formyltransferase, EC 2.1.2.3
   AICAR + 10-FORMYL-THF -> Tetrahydrofolate + PHOSPHORIBOSYL-FORMAMIDO-CARBOXAMIDE  (plastid)

5. IMPCYCLOHYDROLASE-RXN:NIL, EC 3.5.4.10
   PHOSPHORIBOSYL-FORMAMIDO-CARBOXAMIDE -> H2O + IMP  (plastid)

Subsystem: inosine-5'-phosphate biosynthesis II